Degradation of aromatic compounds - Tardiphaga alba
KEGG pathway talz01220
Organism: Tardiphaga alba (Prokaryotes > Bacteria > Alphaproteobacteria > Tardiphaga)
Genes are placed on KEGG's reference pathway by orthology. The organism may not use every step.
Class: Pathway map

Reactions:
* Catechol => 2-Hydroxymuconate semialdehyde. Catechol + Oxygen <=> 2-Hydroxymuconate semialdehyde (R00816, EC 1.13.11.2). Catalysed by catechol 2,3-dioxygenase: RPMA_21630, RPMA_27440.
* 2-Hydroxymuconate <=> gamma-Oxalocrotonate (R03966, EC 5.3.2.6). Catalysed by 4-oxalocrotonate tautomerase: RPMA_22215.
* 4-Methylcatechol => 2-Hydroxy-5-methyl-cis,cis-muconic semialdehyde. 4-Methylcatechol + Oxygen <=> 2-Hydroxy-5-methyl-cis,cis-muconic semialdehyde (R05295, EC 1.13.11.2). Catalysed by catechol 2,3-dioxygenase: RPMA_21630, RPMA_27440.
* 2-Hydroxy-5-methyl-cis,cis-muconate <=> 2-Oxo-5-methyl-cis-muconate (R05389, EC 5.3.2.6). Catalysed by 4-oxalocrotonate tautomerase: RPMA_22215.
* trans-Cinnamate => cis-3-(3-Carboxyethenyl)-3,5-cyclohexadiene-1,2-diol. trans-Cinnamate + Oxygen + NADH + H+ <=> cis-3-(3-Carboxyethenyl)-3,5-cyclohexadiene-1,2-diol + NAD+ (R06783, EC 1.14.12.19). Catalysed by 3-phenylpropionate/trans-cinnamate dioxygenase ferredoxin reductase component: RPMA_22785, RPMA_26270.
* trans-3-Hydroxycinnamate => trans-2,3-Dihydroxycinnamate. trans-3-Hydroxycinnamate + Oxygen + NADH + H+ <=> trans-2,3-Dihydroxycinnamate + H2O + NAD+ (R06787, EC 1.14.13.127). Catalysed by 3-(3-hydroxy-phenyl)propionate hydroxylase: RPMA_02700.
* Benzoate => (1R,6S)-1,6-Dihydroxycyclohexa-2,4-diene-1-carboxylate. Benzoate + NADH + H+ + Oxygen <=> (1R,6S)-1,6-Dihydroxycyclohexa-2,4-diene-1-carboxylate + NAD+ (R05621, EC 1.14.12.10). Catalysed by benzoate/toluate 1,2-dioxygenase subunit alpha: RPMA_26275; benzoate/toluate 1,2-dioxygenase subunit beta: RPMA_26280.
* Toluate => cis-1,2-Dihydroxy-4-methylcyclohexa-3,5-diene-1-carboxylate. Toluate + Oxygen + NADH + H+ <=> cis-1,2-Dihydroxy-4-methylcyclohexa-3,5-diene-1-carboxylate + NAD+ (R05290, EC 1.14.12.-). Catalysed by benzoate/toluate 1,2-dioxygenase subunit alpha: RPMA_26275; benzoate/toluate 1,2-dioxygenase subunit beta: RPMA_26280.
* o-Toluate => 1,2-Dihydroxy-6-methylcyclohexa-3,5-dienecarboxylate. o-Toluate + Oxygen + NADH + H+ <=> 1,2-Dihydroxy-6-methylcyclohexa-3,5-dienecarboxylate + NAD+ (R05428, EC 1.14.12.-). Catalysed by benzoate/toluate 1,2-dioxygenase subunit alpha: RPMA_26275; benzoate/toluate 1,2-dioxygenase subunit beta: RPMA_26280.
* m-Methylbenzoate => 1,6-Dihydroxy-5-methylcyclohexa-2,4-dienecarboxylate. m-Methylbenzoate + NADH + Oxygen + H+ <=> 1,6-Dihydroxy-5-methylcyclohexa-2,4-dienecarboxylate + NAD+ (R05665, EC 1.14.12.-). Catalysed by benzoate/toluate 1,2-dioxygenase subunit alpha: RPMA_26275; benzoate/toluate 1,2-dioxygenase subunit beta: RPMA_26280.
* Naphthalene => cis-1,2-Dihydronaphthalene-1,2-diol. Naphthalene + Oxygen + NADH + H+ <=> cis-1,2-Dihydronaphthalene-1,2-diol + NAD+ (R02968, EC 1.14.12.12). Catalysed by naphthalene 1,2-dioxygenase ferredoxin component: RPMA_26285.
* 2-Hydroxy-5-carboxymethylmuconate semialdehyde => 5-Carboxymethyl-2-hydroxymuconate. 2-Hydroxy-5-carboxymethylmuconate semialdehyde + NAD+ + H2O <=> 5-Carboxymethyl-2-hydroxymuconate + NADH + H+ (R04418, EC 1.2.1.60). Catalysed by 5-carboxymethyl-2-hydroxymuconic-semialdehyde dehydrogenase: hpaE (RPMA_20175).
* 5-Carboxymethyl-2-hydroxymuconate <=> 5-Carboxy-2-oxohept-3-enedioate (R04379, EC 5.3.3.10). Catalysed by 5-carboxymethyl-2-hydroxymuconate isomerase: RPMA_20170, RPMA_22795.
* 2-Oxo-2,3-dihydrofuran-5-acetate => 3-Oxoadipate. 2-Oxo-2,3-dihydrofuran-5-acetate + H2O <=> 3-Oxoadipate (R02991, EC 3.1.1.24). Catalysed by 3-oxoadipate enol-lactonase: pcaD (RPMA_19565).
* Toluate => cis-1,2-Dihydroxy-4-methylcyclohexa-3,5-diene-1-carboxylate. Toluate + Oxygen + NADPH + H+ <=> cis-1,2-Dihydroxy-4-methylcyclohexa-3,5-diene-1-carboxylate + NADP+ (R05291, EC 1.14.12.-). Catalysed by benzoate/toluate 1,2-dioxygenase subunit alpha: RPMA_26275; benzoate/toluate 1,2-dioxygenase subunit beta: RPMA_26280.
* 3,4-Dihydroxybenzoate => 3-Carboxy-cis,cis-muconate. 3,4-Dihydroxybenzoate + Oxygen <=> 3-Carboxy-cis,cis-muconate (R01631, EC 1.13.11.3). Catalysed by protocatechuate 3,4-dioxygenase, alpha subunit: pcaG (RPMA_05140); protocatechuate 3,4-dioxygenase, beta subunit: pcaH (RPMA_05145).
* 3-Carboxy-cis,cis-muconate => 2-Carboxy-2,5-dihydro-5-oxofuran-2-acetate. 2-Carboxy-2,5-dihydro-5-oxofuran-2-acetate <=> 3-Carboxy-cis,cis-muconate (R03307, EC 5.5.1.2). Catalysed by 3-carboxy-cis,cis-muconate cycloisomerase: RPMA_14345, RPMA_19560.
* 2-Carboxy-2,5-dihydro-5-oxofuran-2-acetate => 2-Oxo-2,3-dihydrofuran-5-acetate. 2-Carboxy-2,5-dihydro-5-oxofuran-2-acetate <=> 2-Oxo-2,3-dihydrofuran-5-acetate + CO2 (R03470, EC 4.1.1.44). Catalysed by 4-carboxymuconolactone decarboxylase: RPMA_19570, RPMA_21395, RPMA_27435.
* 4-Hydroxybenzoate => 3,4-Dihydroxybenzoate. 4-Hydroxybenzoate + Oxygen + NADPH + H+ <=> 3,4-Dihydroxybenzoate + NADP+ + H2O (R01298, EC 1.14.13.2). Catalysed by p-hydroxybenzoate 3-monooxygenase: pobA (RPMA_23670).
* Benzoate => (1R,6S)-1,6-Dihydroxycyclohexa-2,4-diene-1-carboxylate. Benzoate + NADPH + H+ + Oxygen <=> (1R,6S)-1,6-Dihydroxycyclohexa-2,4-diene-1-carboxylate + NADP+ (R05622, EC 1.14.12.10). Catalysed by benzoate/toluate 1,2-dioxygenase subunit alpha: RPMA_26275; benzoate/toluate 1,2-dioxygenase subunit beta: RPMA_26280.
* 2,3-Dihydroxytoluene => 2-Hydroxy-6-keto-2,4-heptadienoate. 2,3-Dihydroxytoluene + Oxygen <=> 2-Hydroxy-6-keto-2,4-heptadienoate (R04089, EC 1.13.11.2). Catalysed by catechol 2,3-dioxygenase: RPMA_21630, RPMA_27440.
* epsilon-Caprolactone => 6-Hydroxyhexanoic acid. epsilon-Caprolactone + H2O <=> 6-Hydroxyhexanoic acid (R03751, EC 3.1.1.17). Catalysed by gluconolactonase: RPMA_08820, RPMA_10340, RPMA_20260.
* 4-Hydroxyphenylacetate => 3,4-Dihydroxyphenylacetate. 4-Hydroxyphenylacetate + Oxygen + NADH + H+ <=> 3,4-Dihydroxyphenylacetate + NAD+ + H2O (R02698, EC 1.14.14.9). Catalysed by 4-hydroxyphenylacetate 3-monooxygenase: RPMA_01385.
* 3-Vinylcatechol => 2-Hydroxy-6-oxoocta-2,4,7-trienoate. 3-Vinylcatechol + Oxygen <=> 2-Hydroxy-6-oxoocta-2,4,7-trienoate (R05404, EC 1.13.11.2). Catalysed by catechol 2,3-dioxygenase: RPMA_21630, RPMA_27440.
* 2-Chloromaleylacetate => 2-Maleylacetate. 2-Chloromaleylacetate + NADH <=> 2-Maleylacetate + NAD+ + Cl- (R05355, EC 1.3.1.32). Catalysed by maleylacetate reductase: RPMA_03600, RPMA_07265.
* 3-(3-Hydroxyphenyl)propanoic acid => 3-(2,3-Dihydroxyphenyl)propanoate. 3-(3-Hydroxyphenyl)propanoic acid + Oxygen + NADH + H+ <=> 3-(2,3-Dihydroxyphenyl)propanoate + H2O + NAD+ (R06786, EC 1.14.13.127). Catalysed by 3-(3-hydroxy-phenyl)propionate hydroxylase: RPMA_02700.
* Phenylpropanoate => cis-3-(Carboxy-ethyl)-3,5-cyclo-hexadiene-1,2-diol. Phenylpropanoate + Oxygen + NADH + H+ <=> cis-3-(Carboxy-ethyl)-3,5-cyclo-hexadiene-1,2-diol + NAD+ (R06782, EC 1.14.12.19). Catalysed by 3-phenylpropionate/trans-cinnamate dioxygenase ferredoxin reductase component: RPMA_22785, RPMA_26270.
* 1-Methylnaphthalene => cis-1,2-Dihydroxy-1,2-dihydro-8-methylnaphthalene. 1-Methylnaphthalene + Oxygen + NADH + H+ <=> cis-1,2-Dihydroxy-1,2-dihydro-8-methylnaphthalene + NAD+ (R06909, EC 1.14.12.12). Catalysed by naphthalene 1,2-dioxygenase ferredoxin component: RPMA_26285.
* 1-Hydroxymethylnaphthalene => 1-Naphthaldehyde. 1-Hydroxymethylnaphthalene + NAD+ <=> 1-Naphthaldehyde + NADH + H+ (R06917, EC 1.1.1.1). Catalysed by alcohol dehydrogenase: RPMA_20995; S-(hydroxymethyl)glutathione dehydrogenase / alcohol dehydrogenase: RPMA_04785, RPMA_11725; alcohol dehydrogenase, propanol-preferring: RPMA_13300, RPMA_20995.
* (2-Naphthyl)methanol => 2-Naphthaldehyde. (2-Naphthyl)methanol + NAD+ <=> 2-Naphthaldehyde + NADH + H+ (R06927, EC 1.1.1.1). Catalysed by alcohol dehydrogenase: RPMA_20995; S-(hydroxymethyl)glutathione dehydrogenase / alcohol dehydrogenase: RPMA_04785, RPMA_11725; alcohol dehydrogenase, propanol-preferring: RPMA_13300, RPMA_20995.
* Nitrobenzene => Catechol. Nitrobenzene + Oxygen + NADH + H+ <=> Catechol + Nitrite + NAD+ (R07706, EC 1.14.12.23). Catalysed by naphthalene 1,2-dioxygenase ferredoxin component: RPMA_26285.
* 2-Bromomaleylacetate => 2-Maleylacetate. 2-Bromomaleylacetate + NADH + H+ <=> 2-Maleylacetate + NAD+ + Bromide (R07781, EC 1.3.1.32). Catalysed by maleylacetate reductase: RPMA_03600, RPMA_07265.
* 2-Fluorobenzoate => 6-Fluorocyclohexadiene-cis,cis-1,2-diol-1-carboxylate. 2-Fluorobenzoate + NADH + H+ + Oxygen <=> 6-Fluorocyclohexadiene-cis,cis-1,2-diol-1-carboxylate + NAD+ (R08101, EC 1.14.12.10). Catalysed by benzoate/toluate 1,2-dioxygenase subunit alpha: RPMA_26275; benzoate/toluate 1,2-dioxygenase subunit beta: RPMA_26280.
* 3-Fluorobenzoate => 5-Fluorocyclohexadiene-cis,cis-1,2-diol-1-carboxylate. 3-Fluorobenzoate + NADH + H+ + Oxygen <=> 5-Fluorocyclohexadiene-cis,cis-1,2-diol-1-carboxylate + NAD+ (R08109, EC 1.14.12.10). Catalysed by benzoate/toluate 1,2-dioxygenase subunit alpha: RPMA_26275; benzoate/toluate 1,2-dioxygenase subunit beta: RPMA_26280.
* 4-Fluorobenzoate => 4-Fluorocyclohexadiene-cis,cis-1,2-diol-1-carboxylate. 4-Fluorobenzoate + NADH + H+ + Oxygen <=> 4-Fluorocyclohexadiene-cis,cis-1,2-diol-1-carboxylate + NAD+ (R08110, EC 1.14.12.10). Catalysed by benzoate/toluate 1,2-dioxygenase subunit alpha: RPMA_26275; benzoate/toluate 1,2-dioxygenase subunit beta: RPMA_26280.
* 2,4-Dinitrotoluene => 4-Methyl-5-nitrocatechol. 2,4-Dinitrotoluene + NADH + Oxygen + H+ <=> 4-Methyl-5-nitrocatechol + NAD+ + Nitrite (R09233, EC 1.14.12.24). Catalysed by naphthalene 1,2-dioxygenase ferredoxin component: RPMA_26285.
